Gut microbiome atlas model msp_0450: Tryptophan metabolism
Organism: Clostridiales bacterium UBA4224 (metagenomic species pangenome msp_0450)
7 reactions.
The model file names no subsystems; reactions are grouped by the subsystem or pathway that their identifiers have in BiGG, VMH, KEGG or MetaCyc, so a group may be only a fragment of its pathway.

- H2O + Formylanthranilate <-> Formate + H+ + Anthranilate in the cytosol. N-Formylanthranilate amidohydrolase (EC 3.5.1.9), no gene assigned.
- H2O + N-Formylkynurenine <-> Formate + H+ + L-Kynurenine in the cytosol. N-Formyl-L-kynurenine amidohydrolase (EC 3.5.1.9), no gene assigned.
- H2O + 5-Hydroxy-N-formylkynurenine <-> Formate + H+ + 5-Hydroxykynurenine in the cytosol. Aryl-formylamine amidohydrolase (EC 3.5.1.9), no gene assigned.
- H2O + NAD + Indoleacetaldehyde -> NADH + 2 H+ + Indoleacetate in the cytosol. Indole-3-acetaldehyde:NAD+ oxidoreductase (EC 1.2.1.3), no gene assigned.
- 2 H2O + 3-Indoleacetonitrile <-> NH3 + Indoleacetate in the cytosol. 3-Indoleacetonitrile aminohydrolase (EC 3.5.5.1), no gene assigned.
- H2O + Indole-3-acetamide -> NH3 + Indoleacetate in the cytosol. Indole-3-acetamide amidohydrolase (EC 3.5.1.4), no gene assigned.
- H2O + NAD + 5-Hydroxyindoleacetaldehyde -> NADH + 2 H+ + 5-Hydroxyindoleacetate in the cytosol. 5-Hydroxyindoleacetaldehyde:NAD+ oxidoreductase (EC 1.2.1.3), no gene assigned.